One subsystem of TannulataAnkara (maureencarey/paradigm), a genome-scale metabolic model of an organism or community that the file does not name: 7 reactions and 6 genes.
The model file names no subsystems; reactions are grouped by the subsystem or pathway that their identifiers have in BiGG, VMH, KEGG or MetaCyc, so a group may be only a fragment of its pathway.

1. Carbamoyl-phosphate synthase (glutamine-hydrolysing), EC 6.3.5.5
   2 ATP + L-Glutamine + H2O + Bicarbonate → 2 ADP + Carbamoyl phosphate + L-Glutamate + 2 H+ + Phosphate  (cytosol)
   Genes: TA02545-t26_1-p1
   Rhea 18635, 18634; KEGG R00575; MetaNetX MNXR96485

2. 2-keto-4-methylthiobutyrate transamination, EC 2.6.1.5, 2.6.1.57
   2-keto-4-methylthiobutyrate + L-Glutamate → 2-Oxoglutarate + L-Methionine  (cytosol)
   Genes: TA12970-t26_1-p1
   Rhea 25799, 25797; KEGG R07396; MetaNetX MNXR95923

3. L-Arginine,NADPH:oxygen oxidoreductase (N-(omega)-hydroxyarginine-forming), EC 1.14.13.39
   L-Arginine + H+ + NADPH + O2 → H2O + NADP+ + N-(omega)-Hydroxyarginine  (cytosol)
   Genes: TA19855-t26_1-p1
   MetaNetX MNXR102006

4. N-(omega)-Hydroxyarginine,NADPH:oxygen oxidoreductase (nitric-oxide-forming), EC 1.14.13.39
   H+ + NADPH + 2 N-(omega)-Hydroxyarginine + 2 O2 → 2 L-Citrulline + 2 H2O + NADP+ + 2 Nitric oxide  (cytosol)
   Genes: TA19855-t26_1-p1
   MetaNetX MNXR102007

5. Nitric-oxide synthase, EC 1.14.13.39
   L-Arginine + NADPH + O2 → L-Citrulline + 2 H+ + NADP+ + Nitric oxide  (cytosol)
   Genes: TA19855-t26_1-p1
   MetaNetX MNXR102005

6. Aminopeptidase (pro-gly)
   H2O + L-Prolinylglycine → Glycine + L-Proline  (cytosol)
   Genes: TA09045-t26_1-p1 or TA20910-t26_1-p1
   Rhea 28801, 28799; MetaNetX MNXR95829

7. Amidase, EC 3.5.1.4
   4 Guanidinobutanamide + H2O → 4 Guanidinobutanoate + Ammonium  (cytosol)
   Genes: TA11065-t26_1-p1
   Rhea 34377, 34378; KEGG R03180; MetaNetX MNXR95812

Genes: TA02545-t26_1-p1, TA12970-t26_1-p1, TA19855-t26_1-p1, TA09045-t26_1-p1, TA20910-t26_1-p1, TA11065-t26_1-p1

Subsystem: Arginine and proline metabolism